Shewanella_baltica_A7_bc53_testmultiplegenomes (TheMEMOLab/SalmonMicrobialGenomeAtlas_SMGA): Thiamine metabolism
Organism: Shewanella baltica
7 reactions and 4 genes.
The model file names no subsystems; reactions are grouped by the subsystem or pathway that their identifiers have in BiGG, VMH, KEGG or MetaCyc, so a group may be only a fragment of its pathway.

- ATP + 4-Amino-5-hydroxymethyl-2-methylpyrimidine → H+ + ADP + 4-Amino-2-methyl-5-phosphomethylpyrimidine in the cytosol. ATP 4 amino 5 hydroxymethyl 2 methylpyrimidine 5 phosphotransferase (EC 2.7.1.49), encoded by Shewanella_baltica_A7_bc53__testmultiplegenomes.RAST.CDS.2300.
- ATP + H+ + 4-Amino-2-methyl-5-phosphomethylpyrimidine → ADP + 2-Methyl-4-amino-5-hydroxymethylpyrimidine diphosphate in the cytosol. ATP 4 amino 2 methyl 5 phosphomethylpyrimidine phosphotransferase (EC 2.7.4.7), encoded by Shewanella_baltica_A7_bc53__testmultiplegenomes.RAST.CDS.2300.
- 4-Methyl-5-(2-phosphoethyl)-thiazole + 2-Methyl-4-amino-5-hydroxymethylpyrimidine diphosphate → Diphosphate + Thiamin monophosphate in the cytosol. 2 methyl 4 amino 5 hydroxymethylpyrimidine diphosphate 4 methyl 5 2 phosphoethyl thiazole 2 methyl 4 aminopyridine 5 methenyltransferase (EC 2.5.1.3), encoded by Shewanella_baltica_A7_bc53__testmultiplegenomes.RAST.CDS.2300.
- ATP + H+ + Thiamin monophosphate → ADP + Thiamine diphosphate in the cytosol. ATP thiamin phosphate phosphotransferase (EC 2.7.4.16), encoded by Shewanella_baltica_A7_bc53__testmultiplegenomes.RAST.CDS.1296.
- 2 H+ + 2-Methyl-4-amino-5-hydroxymethylpyrimidine diphosphate + 2-(2-Carboxy-4-methylthiazol-5-yl)ethyl phosphate → Diphosphate + CO2 + Thiamin monophosphate in the cytosol. thiamine phosphate diphosphorylase (EC 2.5.1.3), encoded by Shewanella_baltica_A7_bc53__testmultiplegenomes.RAST.CDS.2300.
- S-Adenosyl-L-methionine + 5-amino-1-(5-phospho-D-ribosyl)imidazole ⇌ H+ + L-Methionine + Formate + 4-Amino-2-methyl-5-phosphomethylpyrimidine + 5'-Deoxyadenosine + Carbon monoxide in the cytosol. thiC gene name (EC 4.1.99.17), encoded by Shewanella_baltica_A7_bc53__testmultiplegenomes.RAST.CDS.2299.
- H+ + Pyruvate + Glyceraldehyde 3-phosphate → CO2 + 1-deoxy-D-xylulose 5-phosphate in the cytosol. 1 Deoxy D xylulose 5 phosphate pyruvate lyase carboxylating (EC 2.2.1.7), encoded by Shewanella_baltica_A7_bc53__testmultiplegenomes.RAST.CDS.1471.